Cardiolipin Biosynthesis CL(i-12:0/a-13:0/i-12:0/i-12:0)[rac] (SMP0542132)

Organism: Bos taurus
Category: Metabolite Pathway / Metabolic
Propagated by homology from SMP0356965

Description
Cardiolipin (CL) is an important component of the inner mitochondrial membrane where it constitutes about 20% of the total lipid composition. It is essential for the optimal function of numerous enzymes that are involved in mitochondrial energy metabolism (Wikipedia). Cardiolipin biosynthesis occurs mainly in the mitochondria, but there also exists an alternative synthesis route for CDP-diacylglycerol that takes place in the endoplasmic reticulum. This second route may supplement this pathway. All membrane-localized enzymes are coloured dark green in the image. First, dihydroxyacetone phosphate (or glycerone phosphate) from glycolysis is used by the cytosolic enzyme glycerol-3-phosphate dehydrogenase [NAD(+)] to synthesize sn-glycerol 3-phosphate. Second, the mitochondrial outer membrane enzyme glycerol-3-phosphate acyltransferase esterifies an acyl-group to the sn-1 position of sn-glycerol 3-phosphate to form 1-acyl-sn-glycerol 3-phosphate (lysophosphatidic acid or LPA). Third, the enzyme 1-acyl-sn-glycerol-3-phosphate acyltransferase converts LPA into phosphatidic acid (PA or 1,2-diacyl-sn-glycerol 3-phosphate) by esterifying an acyl-group to the sn-2 position of the glycerol backbone. PA is then transferred to the inner mitochondrial membrane to continue cardiolipin synthesis. Fourth, magnesium-dependent phosphatidate cytidylyltransferase catalyzes the conversion of PA into CDP-diacylglycerol. Fifth, CDP-diacylglycerol--glycerol-3-phosphate 3-phosphatidyltransferase synthesizes phosphatidylglycerophosphate (PGP). Sixth, phosphatidylglycerophosphatase and protein-tyrosine phosphatase dephosphorylates PGP to form phosphatidylglycerol (PG). Last, cardiolipin synthase catalyzes the synthesis of cardiolipin by transferring a phosphatidyl group from a second CDP-diacylglycerol to PG. It requires a divalent metal cation cofactor.

Reactions among these elements
1. Dihydroxyacetone phosphate + NADH => Glycerol 3-phosphate + NAD; catalysed by Glycerol-3-phosphate dehydrogenase [NAD(+)], cytoplasmic (GPD1)
2. Isododecanoyl-CoA + Glycerol 3-phosphate => Coenzyme A + LysoPA(i-12:0/0:0); catalysed by Glycerol-3-phosphate acyltransferase
3. LysoPA(i-12:0/0:0) + Anteisotridecanoyl-CoA => PA(i-12:0/a-13:0) + Coenzyme A; catalysed by 1-Acyl-sn-glycerol-3-phosphate acyltransferase epsilon
4. Cytidine triphosphate + PA(i-12:0/a-13:0) => Pyrophosphate + CDP-DG(i-12:0/a-13:0); catalysed by Phosphatidate cytidylyltransferase 2
5. CDP-DG(i-12:0/a-13:0) + Glycerol 3-phosphate => PGP(i-12:0/a-13:0) + Cytidine monophosphate; catalysed by CDP-diacylglycerol--glycerol-3-phosphate 3-phosphatidyltransferase, mitochondrial

Proteins
Glycerol-3-phosphate dehydrogenase [NAD(+)], cytoplasmic (GPD1, Q5EA88); Glycerol-3-phosphate dehydrogenase [NAD(+)], cytoplasmic (GPD1, Q2HJE6); Phosphatidate cytidylyltransferase 2 (CDS2, A0JNC1); CDP-diacylglycerol--glycerol-3-phosphate 3-phosphatidyltransferase, mitochondrial (PGS1, Q2KJ28); Glycerol-3-phosphate acyltransferase; 1-Acyl-sn-glycerol-3-phosphate acyltransferase epsilon; Phosphatidylglycerophosphatase and protein-tyrosine phosphatase 1; Cardiolipin synthase

Genes in the diagram
GPAM, AGPAT4, PTPMT1, CRLS1

Metabolites
Anteisotridecanoyl-CoA; CDP-DG(i-12:0/a-13:0); CDP-DG(i-12:0/i-12:0); Coenzyme A; Cytidine monophosphate; Cytidine triphosphate; Dihydroxyacetone phosphate; Glycerol 3-phosphate; Hydrogen Ion; Isododecanoyl-CoA; LysoPA(i-12:0/0:0); NAD; NADH; PA(i-12:0/a-13:0); PG(16:0/16:0); PGP(i-12:0/a-13:0); Phosphate; Pyrophosphate; Water

References
PMID 16305752, PMID 16276094, PMID 19393038